A KEGG organism pathway
Organism: Yersinia pestis Antiqua (biovar Antiqua) (Prokaryotes > Bacteria > Enterobacteria > Yersinia)
Derived from the reference map by orthology, which does not show that the pathway is active here.

Reaction sequence 1
1) Acetyl-CoA <=> Acetyl phosphate. Acetyl-CoA + Orthophosphate <=> CoA + Acetyl phosphate (R00230, EC 2.3.1.8). Catalysed by phosphate acetyltransferase: YPA_2056.
2) Acetyl phosphate <=> Acetate. ATP + Acetate <=> ADP + Acetyl phosphate (R00315, EC 2.7.2.1). Catalysed by acetate kinase: YPA_2055.

Further reactions
  Taurine => 5-L-Glutamyl-taurine. (5-L-Glutamyl)-peptide + Taurine <=> Peptide + 5-L-Glutamyl-taurine (R01687, EC 2.3.2.2). Catalysed by gamma-glutamyltranspeptidase / glutathione hydrolase: YPA_2690, YPA_2691.
  Taurine => Aminoacetaldehyde + Sulfite. Taurine + 2-Oxoglutarate + Oxygen <=> Sulfite + Aminoacetaldehyde + Succinate + CO2 (R05320, EC 1.14.11.17). Catalysed by taurine dioxygenase: YPA_3287.

Name of this pathway: Taurine and hypotaurine metabolism - Yersinia pestis Antiqua (biovar Antiqua)
KEGG pathway ypa00430
Class: Metabolism > Metabolism of other amino acids

Modules complete in this genome
  Phosphate acetyltransferase-acetate kinase pathway, acetyl-CoA => acetate (M00579)
